Fatty acid metabolism - Candidiatus Paracoxiella cheracis
KEGG pathway cchr01212
Organism: Candidiatus Paracoxiella cheracis (Prokaryotes > Bacteria > other Gammaproteobacteria > Paracoxiella)
Genes are placed on KEGG's reference pathway by orthology. The organism may not use every step.
Only part of this genome's gene assignments is listed here.
Class: Pathway map

[Fatty acid biosynthesis, elongation (module M00083, complete in this genome)]
1) Acetyl-[acyl-carrier protein] + Malonyl-[acyl-carrier protein] => Acetoacetyl-[acp]. Acetyl-[acyl-carrier protein] + Malonyl-[acyl-carrier protein] <=> Acetoacetyl-[acp] + CO2 + Acyl-carrier protein (R04355, EC 2.3.1.179). Catalysed by 3-oxoacyl-[acyl-carrier-protein] synthase II: fabF (ACJMKR_05885).
2) Acetoacetyl-[acp] => (3R)-3-Hydroxybutanoyl-[acyl-carrier protein]. (3R)-3-Hydroxybutanoyl-[acyl-carrier protein] + NADP+ <=> Acetoacetyl-[acp] + NADPH + H+ (R04533, EC 1.1.1.100). Catalysed by 3-oxoacyl-[acyl-carrier protein] reductase: fabG (ACJMKR_05895).
3) (3R)-3-Hydroxybutanoyl-[acyl-carrier protein] => But-2-enoyl-[acyl-carrier protein]. (3R)-3-Hydroxybutanoyl-[acyl-carrier protein] <=> But-2-enoyl-[acyl-carrier protein] + H2O (R04428, EC 4.2.1.59). Catalysed by 3-hydroxyacyl-[acyl-carrier-protein] dehydratase: fabZ (ACJMKR_08615).
4) But-2-enoyl-[acyl-carrier protein] => Butyryl-[acp]. Butyryl-[acp] + NAD+ <=> But-2-enoyl-[acyl-carrier protein] + NADH + H+ (R04429, EC 1.3.1.9). Catalysed by enoyl-[acyl-carrier protein] reductase / trans-2-enoyl-CoA reductase (NAD+): fabV (ACJMKR_01430).
5) Butyryl-[acp] + Malonyl-[acyl-carrier protein] => 3-Oxohexanoyl-[acp]. Butyryl-[acp] + Malonyl-[acyl-carrier protein] <=> 3-Oxohexanoyl-[acp] + CO2 + Acyl-carrier protein (R04952, EC 2.3.1.179). Catalysed by 3-oxoacyl-[acyl-carrier-protein] synthase II: fabF.
6) 3-Oxohexanoyl-[acp] => (3R)-3-Hydroxyhexanoyl-[acyl-carrier protein]. (3R)-3-Hydroxyhexanoyl-[acyl-carrier protein] + NADP+ <=> 3-Oxohexanoyl-[acp] + NADPH + H+ (R04953, EC 1.1.1.100). Catalysed by 3-oxoacyl-[acyl-carrier protein] reductase: fabG.
7) (3R)-3-Hydroxyhexanoyl-[acyl-carrier protein] => trans-Hex-2-enoyl-[acp]. (3R)-3-Hydroxyhexanoyl-[acyl-carrier protein] <=> trans-Hex-2-enoyl-[acp] + H2O (R04954, EC 4.2.1.59). Catalysed by 3-hydroxyacyl-[acyl-carrier-protein] dehydratase: fabZ.
8) trans-Hex-2-enoyl-[acp] => Hexanoyl-[acp]. Hexanoyl-[acp] + NAD+ <=> trans-Hex-2-enoyl-[acp] + NADH + H+ (R04955, EC 1.3.1.9). Catalysed by enoyl-[acyl-carrier protein] reductase / trans-2-enoyl-CoA reductase (NAD+): fabV.
9) Hexanoyl-[acp] + Malonyl-[acyl-carrier protein] => 3-Oxooctanoyl-[acp]. Hexanoyl-[acp] + Malonyl-[acyl-carrier protein] <=> 3-Oxooctanoyl-[acp] + CO2 + Acyl-carrier protein (R04957, EC 2.3.1.179). Catalysed by 3-oxoacyl-[acyl-carrier-protein] synthase II: fabF.
10) 3-Oxooctanoyl-[acp] => (3R)-3-Hydroxyoctanoyl-[acyl-carrier protein]. (3R)-3-Hydroxyoctanoyl-[acyl-carrier protein] + NADP+ <=> 3-Oxooctanoyl-[acp] + NADPH + H+ (R04536, EC 1.1.1.100). Catalysed by 3-oxoacyl-[acyl-carrier protein] reductase: fabG.
11) (3R)-3-Hydroxyoctanoyl-[acyl-carrier protein] => trans-Oct-2-enoyl-[acp]. (3R)-3-Hydroxyoctanoyl-[acyl-carrier protein] <=> trans-Oct-2-enoyl-[acp] + H2O (R04537, EC 4.2.1.59). Catalysed by 3-hydroxyacyl-[acyl-carrier-protein] dehydratase: fabZ.
12) trans-Oct-2-enoyl-[acp] => Octanoyl-[acp]. Octanoyl-[acp] + NAD+ <=> trans-Oct-2-enoyl-[acp] + NADH + H+ (R04958, EC 1.3.1.9). Catalysed by enoyl-[acyl-carrier protein] reductase / trans-2-enoyl-CoA reductase (NAD+): fabV.
13) Octanoyl-[acp] + Malonyl-[acyl-carrier protein] => 3-Oxodecanoyl-[acp]. Octanoyl-[acp] + Malonyl-[acyl-carrier protein] <=> 3-Oxodecanoyl-[acp] + CO2 + Acyl-carrier protein (R04960, EC 2.3.1.179). Catalysed by 3-oxoacyl-[acyl-carrier-protein] synthase II: fabF.
14) 3-Oxodecanoyl-[acp] => (3R)-3-Hydroxydecanoyl-[acyl-carrier protein]. (3R)-3-Hydroxydecanoyl-[acyl-carrier protein] + NADP+ <=> 3-Oxodecanoyl-[acp] + NADPH (R04534, EC 1.1.1.100). Catalysed by 3-oxoacyl-[acyl-carrier protein] reductase: fabG.
15) (3R)-3-Hydroxydecanoyl-[acyl-carrier protein] => trans-Dec-2-enoyl-[acp]. (3R)-3-Hydroxydecanoyl-[acyl-carrier protein] <=> trans-Dec-2-enoyl-[acp] + H2O (R04535, EC 4.2.1.59). Catalysed by 3-hydroxyacyl-[acyl-carrier-protein] dehydratase: fabZ.
16) trans-Dec-2-enoyl-[acp] => Decanoyl-[acp]. Decanoyl-[acp] + NAD+ <=> trans-Dec-2-enoyl-[acp] + NADH + H+ (R04961, EC 1.3.1.9). Catalysed by enoyl-[acyl-carrier protein] reductase / trans-2-enoyl-CoA reductase (NAD+): fabV.
17) Decanoyl-[acp] + Malonyl-[acyl-carrier protein] => 3-Oxododecanoyl-[acp]. Decanoyl-[acp] + Malonyl-[acyl-carrier protein] <=> 3-Oxododecanoyl-[acp] + CO2 + Acyl-carrier protein (R04963, EC 2.3.1.179). Catalysed by 3-oxoacyl-[acyl-carrier-protein] synthase II: fabF.
18) 3-Oxododecanoyl-[acp] => (3R)-3-Hydroxydodecanoyl-[acyl-carrier protein]. (3R)-3-Hydroxydodecanoyl-[acyl-carrier protein] + NADP+ <=> 3-Oxododecanoyl-[acp] + NADPH + H+ (R04964, EC 1.1.1.100). Catalysed by 3-oxoacyl-[acyl-carrier protein] reductase: fabG.
19) (3R)-3-Hydroxydodecanoyl-[acyl-carrier protein] => trans-Dodec-2-enoyl-[acp]. (3R)-3-Hydroxydodecanoyl-[acyl-carrier protein] <=> trans-Dodec-2-enoyl-[acp] + H2O (R04965, EC 4.2.1.59). Catalysed by 3-hydroxyacyl-[acyl-carrier-protein] dehydratase: fabZ.
20) trans-Dodec-2-enoyl-[acp] => Dodecanoyl-[acyl-carrier protein]. Dodecanoyl-[acyl-carrier protein] + NAD+ <=> trans-Dodec-2-enoyl-[acp] + NADH + H+ (R04724, EC 1.3.1.9). Catalysed by enoyl-[acyl-carrier protein] reductase / trans-2-enoyl-CoA reductase (NAD+): fabV.
21) Dodecanoyl-[acyl-carrier protein] + Malonyl-[acyl-carrier protein] => 3-Oxotetradecanoyl-[acp]. Dodecanoyl-[acyl-carrier protein] + Malonyl-[acyl-carrier protein] <=> 3-Oxotetradecanoyl-[acp] + CO2 + Acyl-carrier protein (R04726, EC 2.3.1.179). Catalysed by 3-oxoacyl-[acyl-carrier-protein] synthase II: fabF.
22) 3-Oxotetradecanoyl-[acp] => (3R)-3-Hydroxytetradecanoyl-[acyl-carrier protein]. (3R)-3-Hydroxytetradecanoyl-[acyl-carrier protein] + NADP+ <=> 3-Oxotetradecanoyl-[acp] + NADPH + H+ (R04566, EC 1.1.1.100). Catalysed by 3-oxoacyl-[acyl-carrier protein] reductase: fabG.
23) (3R)-3-Hydroxytetradecanoyl-[acyl-carrier protein] => trans-Tetradec-2-enoyl-[acp]. (3R)-3-Hydroxytetradecanoyl-[acyl-carrier protein] <=> trans-Tetradec-2-enoyl-[acp] + H2O (R04568, EC 4.2.1.59). Catalysed by 3-hydroxyacyl-[acyl-carrier-protein] dehydratase: fabZ.
24) trans-Tetradec-2-enoyl-[acp] => Tetradecanoyl-[acp]. Tetradecanoyl-[acp] + NAD+ <=> trans-Tetradec-2-enoyl-[acp] + NADH + H+ (R04966, EC 1.3.1.9). Catalysed by enoyl-[acyl-carrier protein] reductase / trans-2-enoyl-CoA reductase (NAD+): fabV.
25) Tetradecanoyl-[acp] + Malonyl-[acyl-carrier protein] => 3-Oxohexadecanoyl-[acp]. Tetradecanoyl-[acp] + Malonyl-[acyl-carrier protein] <=> 3-Oxohexadecanoyl-[acp] + CO2 + Acyl-carrier protein (R04968, EC 2.3.1.179). Catalysed by 3-oxoacyl-[acyl-carrier-protein] synthase II: fabF.
26) 3-Oxohexadecanoyl-[acp] => (3R)-3-Hydroxypalmitoyl-[acyl-carrier protein]. (3R)-3-Hydroxypalmitoyl-[acyl-carrier protein] + NADP+ <=> 3-Oxohexadecanoyl-[acp] + NADPH + H+ (R04543, EC 1.1.1.100). Catalysed by 3-oxoacyl-[acyl-carrier protein] reductase: fabG.
27) (3R)-3-Hydroxypalmitoyl-[acyl-carrier protein] => trans-Hexadec-2-enoyl-[acp]. (3R)-3-Hydroxypalmitoyl-[acyl-carrier protein] <=> trans-Hexadec-2-enoyl-[acp] + H2O (R04544, EC 4.2.1.59). Catalysed by 3-hydroxyacyl-[acyl-carrier-protein] dehydratase: fabZ.
28) trans-Hexadec-2-enoyl-[acp] => Hexadecanoyl-[acp]. Hexadecanoyl-[acp] + NAD+ <=> trans-Hexadec-2-enoyl-[acp] + NADH + H+ (R04969, EC 1.3.1.9). Catalysed by enoyl-[acyl-carrier protein] reductase / trans-2-enoyl-CoA reductase (NAD+): fabV.

[Further reactions]
trans-Hexadec-2-enoyl-CoA <=> (S)-3-Hydroxyhexadecanoyl-CoA. (S)-3-Hydroxyhexadecanoyl-CoA <=> trans-Hexadec-2-enoyl-CoA + H2O (R04738, EC 4.2.1.17). Catalysed by 3-hydroxyacyl-CoA dehydrogenase / enoyl-CoA hydratase / 3-hydroxybutyryl-CoA epimerase: ACJMKR_04445.
(S)-3-Hydroxyhexadecanoyl-CoA <=> 3-Oxopalmitoyl-CoA. (S)-3-Hydroxyhexadecanoyl-CoA + NAD+ <=> 3-Oxopalmitoyl-CoA + NADH + H+ (R04737, EC 1.1.1.35). Catalysed by 3-hydroxyacyl-CoA dehydrogenase / enoyl-CoA hydratase / 3-hydroxybutyryl-CoA epimerase: ACJMKR_04445.
trans-Tetradec-2-enoyl-CoA <=> (S)-3-Hydroxytetradecanoyl-CoA. (S)-3-Hydroxytetradecanoyl-CoA <=> trans-Tetradec-2-enoyl-CoA + H2O (R04740, EC 4.2.1.17). Catalysed by 3-hydroxyacyl-CoA dehydrogenase / enoyl-CoA hydratase / 3-hydroxybutyryl-CoA epimerase: ACJMKR_04445.
(S)-3-Hydroxytetradecanoyl-CoA <=> 3-Oxotetradecanoyl-CoA. (S)-3-Hydroxytetradecanoyl-CoA + NAD+ <=> 3-Oxotetradecanoyl-CoA + NADH (R04739, EC 1.1.1.35). Catalysed by 3-hydroxyacyl-CoA dehydrogenase / enoyl-CoA hydratase / 3-hydroxybutyryl-CoA epimerase: ACJMKR_04445.
2-trans-Dodecenoyl-CoA <=> (S)-3-Hydroxydodecanoyl-CoA. (S)-3-Hydroxydodecanoyl-CoA <=> 2-trans-Dodecenoyl-CoA + H2O (R04170, EC 4.2.1.17). Catalysed by 3-hydroxyacyl-CoA dehydrogenase / enoyl-CoA hydratase / 3-hydroxybutyryl-CoA epimerase: ACJMKR_04445.
(S)-3-Hydroxydodecanoyl-CoA <=> 3-Oxododecanoyl-CoA. (S)-3-Hydroxydodecanoyl-CoA + NAD+ <=> 3-Oxododecanoyl-CoA + NADH + H+ (R04741, EC 1.1.1.35). Catalysed by 3-hydroxyacyl-CoA dehydrogenase / enoyl-CoA hydratase / 3-hydroxybutyryl-CoA epimerase: ACJMKR_04445.
trans-Dec-2-enoyl-CoA <=> (S)-Hydroxydecanoyl-CoA. (S)-Hydroxydecanoyl-CoA <=> trans-Dec-2-enoyl-CoA + H2O (R04744, EC 4.2.1.17). Catalysed by 3-hydroxyacyl-CoA dehydrogenase / enoyl-CoA hydratase / 3-hydroxybutyryl-CoA epimerase: ACJMKR_04445.
trans-Oct-2-enoyl-CoA <=> (S)-3-Hydroxyoctanoyl-CoA. (S)-3-Hydroxyoctanoyl-CoA <=> trans-Oct-2-enoyl-CoA + H2O (R04746, EC 4.2.1.17). Catalysed by 3-hydroxyacyl-CoA dehydrogenase / enoyl-CoA hydratase / 3-hydroxybutyryl-CoA epimerase: ACJMKR_04445.
(S)-3-Hydroxyoctanoyl-CoA <=> 3-Oxooctanoyl-CoA. (S)-3-Hydroxyoctanoyl-CoA + NAD+ <=> 3-Oxooctanoyl-CoA + NADH + H+ (R04745, EC 1.1.1.35). Catalysed by 3-hydroxyacyl-CoA dehydrogenase / enoyl-CoA hydratase / 3-hydroxybutyryl-CoA epimerase: ACJMKR_04445.
trans-Hex-2-enoyl-CoA <=> (S)-Hydroxyhexanoyl-CoA. (S)-Hydroxyhexanoyl-CoA <=> trans-Hex-2-enoyl-CoA + H2O (R04749, EC 4.2.1.17). Catalysed by 3-hydroxyacyl-CoA dehydrogenase / enoyl-CoA hydratase / 3-hydroxybutyryl-CoA epimerase: ACJMKR_04445.
(S)-Hydroxyhexanoyl-CoA <=> 3-Oxohexanoyl-CoA. (S)-Hydroxyhexanoyl-CoA + NAD+ <=> 3-Oxohexanoyl-CoA + NADH + H+ (R04748, EC 1.1.1.35). Catalysed by 3-hydroxyacyl-CoA dehydrogenase / enoyl-CoA hydratase / 3-hydroxybutyryl-CoA epimerase: ACJMKR_04445.
Crotonoyl-CoA <=> (S)-3-Hydroxybutanoyl-CoA. (S)-3-Hydroxybutanoyl-CoA <=> Crotonoyl-CoA + H2O (R03026, EC 4.2.1.17). Catalysed by 3-hydroxyacyl-CoA dehydrogenase / enoyl-CoA hydratase / 3-hydroxybutyryl-CoA epimerase: ACJMKR_04445.
(S)-3-Hydroxybutanoyl-CoA <=> Acetoacetyl-CoA. (S)-3-Hydroxybutanoyl-CoA + NAD+ <=> Acetoacetyl-CoA + NADH + H+ (R01975, EC 1.1.1.35). Catalysed by 3-hydroxyacyl-CoA dehydrogenase / enoyl-CoA hydratase / 3-hydroxybutyryl-CoA epimerase: ACJMKR_04445.
Acetyl-CoA => Malonyl-CoA. ATP + Acetyl-CoA + HCO3- <=> ADP + Orthophosphate + Malonyl-CoA (R00742, EC 6.4.1.2). Catalysed by acetyl-CoA carboxylase, biotin carboxylase subunit: accC (ACJMKR_10485); acetyl-CoA carboxylase carboxyl transferase subunit beta: accD (ACJMKR_03725); acetyl-CoA carboxylase biotin carboxyl carrier protein: accB (ACJMKR_10490).
Hexadecanoyl-[acp] => 3-Oxostearoyl-[acp]. Hexadecanoyl-[acp] + Malonyl-[acyl-carrier protein] <=> 3-Oxostearoyl-[acp] + Acyl-carrier protein + CO2 (R07762, EC 2.3.1.179). Catalysed by 3-oxoacyl-[acyl-carrier-protein] synthase II: fabF.
3-Oxostearoyl-[acp] => (3R)-3-Hydroxyoctadecanoyl-[acyl-carrier protein]. 3-Oxostearoyl-[acp] + NADPH + H+ <=> (3R)-3-Hydroxyoctadecanoyl-[acyl-carrier protein] + NADP+ (R07763, EC 1.1.1.100). Catalysed by 3-oxoacyl-[acyl-carrier protein] reductase: fabG.
(3R)-3-Hydroxyoctadecanoyl-[acyl-carrier protein] => (2E)-Octadecenoyl-[acp]. (3R)-3-Hydroxyoctadecanoyl-[acyl-carrier protein] <=> (2E)-Octadecenoyl-[acp] + H2O (R07764, EC 2.3.1.-, 4.2.1.-). Catalysed by 3-hydroxyacyl-[acyl-carrier-protein] dehydratase: fabZ.

[Modules complete in this genome]
Fatty acid biosynthesis, elongation (M00083)
